pul1_transposed_filled_constrained (YahyaFarooqi/AntiGEM): Glycine and Serine Metabolism
Organism: Bacillus subtilis subsp. subtilis str. 168
4 reactions and 4 genes.
The model file names no subsystems; reactions are grouped by the subsystem or pathway that their identifiers have in BiGG, VMH, KEGG or MetaCyc, so a group may be only a fragment of its pathway.

reaction | equation | compartment | EC | gene rule | PMID
Phosphoglycerate dehydrogenase | 3-Phospho-D-glycerate + NAD+ → 3-Phosphohydroxypyruvate + H+ + NADH | cytosol | 1.1.1.95 | serA [BSU23070] | -
Phosphoserine transaminase | 3-Phosphohydroxypyruvate + L-Glutamate → 2-Oxoglutarate + O-Phospho-L-serine | cytosol | 2.6.1.52 | serC [BSU10020] | -
Phosphoserine phosphatase (L-serine) | H2O + O-Phospho-L-serine → Phosphate + L-Serine | cytosol | 3.1.3.3 | rsbX [BSU04740] | -
Glycine hydroxymethyltransferase, reversible | L-Serine + 5,6,7,8-Tetrahydrofolate → Glycine + H2O + 5,10-Methylenetetrahydrofolate | cytosol | 2.1.2.1 | glyA [BSU36900] | -